# Cardiolipin Biosynthesis CL(18:2(9Z,12Z)/16:1(9Z)/22:5(7Z,10Z,13Z,16Z,19Z)/14:0) (SMP0294939, PW300581)

Organism: Mus musculus
Category: Metabolite Pathway / Metabolic
Propagated by homology from PW218873

## Summary
Cardiolipin (CL) is an important component of the inner mitochondrial membrane where it constitutes about 20% of the total lipid composition. It is essential for the optimal function of numerous enzymes that are involved in mitochondrial energy metabolism (Wikipedia). Cardiolipin biosynthesis occurs mainly in the mitochondria, but there also exists an alternative synthesis route for CDP-diacylglycerol that takes place in the endoplasmic reticulum. This second route may supplement this pathway. All membrane-localized enzymes are coloured dark green in the image. First, dihydroxyacetone phosphate (or glycerone phosphate) from glycolysis is used by the cytosolic enzyme glycerol-3-phosphate dehydrogenase [NAD(+)] to synthesize sn-glycerol 3-phosphate. Second, the mitochondrial outer membrane enzyme glycerol-3-phosphate acyltransferase esterifies an acyl-group to the sn-1 position of sn-glycerol 3-phosphate to form 1-acyl-sn-glycerol 3-phosphate (lysophosphatidic acid or LPA). Third, the enzyme 1-acyl-sn-glycerol-3-phosphate acyltransferase converts LPA into phosphatidic acid (PA or 1,2-diacyl-sn-glycerol 3-phosphate) by esterifying an acyl-group to the sn-2 position of the glycerol backbone. PA is then transferred to the inner mitochondrial membrane to continue cardiolipin synthesis. Fourth, magnesium-dependent phosphatidate cytidylyltransferase catalyzes the conversion of PA into CDP-diacylglycerol. Fifth, CDP-diacylglycerol--glycerol-3-phosphate 3-phosphatidyltransferase synthesizes phosphatidylglycerophosphate (PGP). Sixth, phosphatidylglycerophosphatase and protein-tyrosine phosphatase dephosphorylates PGP to form phosphatidylglycerol (PG). Last, cardiolipin synthase catalyzes the synthesis of cardiolipin by transferring a phosphatidyl group from a second CDP-diacylglycerol to PG. It requires a divalent metal cation cofactor.

## Reactions among these elements
1. Dihydroxyacetone phosphate + NADH => Glycerol 3-phosphate + NAD; catalysed by Glycerol-3-phosphate dehydrogenase [NAD(+)], cytoplasmic (Gpd1)
2. Linoleoyl-CoA + Glycerol 3-phosphate => Coenzyme A + LysoPA(18:2(9Z,12Z)/0:0); catalysed by Glycerol-3-phosphate acyltransferase (Gpam), glycerol-3-phosphate acyltransferase
3. LysoPA(18:2(9Z,12Z)/0:0) + Palmitoleyl-CoA => PA(18:2(9Z,12Z)/16:1(9Z)) + Coenzyme A; catalysed by 1-Acyl-sn-glycerol-3-phosphate acyltransferase epsilon (Agpat5)
4. Cytidine triphosphate + PA(18:2(9Z,12Z)/16:1(9Z)) => Pyrophosphate + CDP-DG(18:2(9Z,12Z)/16:1(9Z)); catalysed by Phosphatidate cytidylyltransferase 2 (Cds2)
5. CDP-DG(18:2(9Z,12Z)/16:1(9Z)) + Glycerol 3-phosphate => PGP(18:2(9Z,12Z)/16:1(9Z)) + Cytidine monophosphate; catalysed by CDP-diacylglycerol--glycerol-3-phosphate 3-phosphatidyltransferase, mitochondrial (Pgs1)

## Proteins
Glycerol-3-phosphate dehydrogenase [NAD(+)], cytoplasmic (Gpd1, P13707); Glycerol-3-phosphate dehydrogenase [NAD(+)], cytoplasmic (Gpd1, Q5DTS5); 1-Acyl-sn-glycerol-3-phosphate acyltransferase epsilon (Agpat5, Q9D1E8); 1-acyl-sn-glycerol-3-phosphate acyltransferase epsilon (Agpat5, Q8CGN6); Phosphatidate cytidylyltransferase 2 (Cds2, Q99L43); Phosphatidate cytidylyltransferase 2 (Cds2, Q6NSU1); CDP-diacylglycerol--glycerol-3-phosphate 3-phosphatidyltransferase, mitochondrial (Pgs1, Q8BHF7); CDP-diacylglycerol--glycerol-3-phosphate 3-phosphatidyltransferase, mitochondrial (Pgs1, Q8R4R7); Phosphatidylglycerophosphatase and protein-tyrosine phosphatase 1 (Ptpmt1, Q66GT5); Phosphatidylglycerophosphatase and protein-tyrosine phosphatase 1 (Ptpmt1, Q9D622); Glycerol-3-phosphate acyltransferase; Cardiolipin synthase

## Genes in the diagram
Gpam, Crls1

## Metabolites
CDP-DG(18:2(9Z,12Z)/16:1(9Z)); Coenzyme A; Cytidine monophosphate; Cytidine triphosphate; Dihydroxyacetone phosphate; Glycerol 3-phosphate; Hydrogen Ion; Linoleoyl-CoA; LysoPA(18:2(9Z,12Z)/0:0); NAD; NADH; PA(18:2(9Z,12Z)/16:1(9Z)); Palmitoleyl-CoA; PG(16:0/16:0); PGP(18:2(9Z,12Z)/16:1(9Z)); Phosphate; Pyrophosphate; Water

## References
PMID 3027100, PMID 3755721, PMID 3015943, PMID 1721057, PMID 16682971, PMID 16141072